One subsystem of Th1_Cell_SpecificModel (HelikarLab/COMO), a genome-scale metabolic model of Homo sapiens: 14 reactions and 46 genes.

- 2-Hydroxybutyrate + Nicotinamide Adenine Dinucleotide <-> 2-Oxobutanoate + Proton + Nicotinamide Adenine Dinucleotide - Reduced in the cytoplasm. 2-Hydroxybutyrate:NAD+ Oxidoreductase (EC 1.1.1.27), encoded by LDHAL6B or LDHC or UEVLD or ((LDHB) and (LDHA)) or LDHA or LDHAL6A or LDHB.
- 2-Methyl-3-Oxo-Valerate + Proton + Nicotinamide Adenine Dinucleotide - Reduced <-> 2-Methyl-3-Hydroxy-Valerate + Nicotinamide Adenine Dinucleotide in the cytoplasm. Formation of 2-Methyl-3-Hydroxy-Valerate, no gene assigned. In propionic acidemia, due to block in propionyl-CoA carboxylase reaction, during non-ketotic periods, when propionyl-CoA accumulation still occurs, two molecules of this substrate may condense via the action of a beta-ketothiolase to form 2-methyl-3-oxovaleryl-CoA, resulting ultimately in the excretion of 2-methyl-3-hydroxy-valeric acid and 2-methyl-3-oxovaleric acids in the urine.
- Adenosine Triphosphate + Coenzyme A + Propionate -> Adenosine Diphosphate + Orthophosphate + Propanoyl Coenzyme A in the cytoplasm. Acetate Coenzyme A Ligase (ADP-Forming) (EC 6.2.1.13), encoded by ACSS2. JLR- also acts on propanoate
- Water + Oxaloacetate + Propanoyl Coenzyme A -> 2-Methylcitrate + Coenzyme A + Proton in the cytoplasm. 2-Methylcitrate Synthase (EC 2.3.3.5), no gene assigned. NCD new EC is 2.3.3.5 - NCD
- Adenosine Triphosphate + Coenzyme A + Propionate -> Adenosine Monophosphate + Propanoyl Coenzyme A + Diphosphate in the mitochondrion. Acetate Coenzyme A Ligase (AMP-Forming) (EC 6.2.1.17), encoded by ACSS1 or ACSS3. TDV-mitochondrial version JLR- also acts on propanoate AMF- made reaction to create AMP not ADP and changed EC
- 2 Propanoyl Coenzyme A <-> 2-Methyl-3-Oxo-Valeryl Coenzyme A + Coenzyme A in the mitochondrion. Formation of 2-Methyl-3-Oxo-Valeryl Coa (EC 2.3.1.9), encoded by ACAT1. In propionic acidemia, due to block in propionyl-CoA carboxylase reaction, during non-ketotic periods, when propionyl-CoA accumulation still occurs, two molecules of this substrate may condense via the action of a beta-ketothiolase to form 2-methyl-3-oxovaleryl-CoA, resulting ultimately in the excretion of 2-methyl-3-hydroxy-valeric acid and 2-methyl-3-oxovaleric acids in the urine.
- 2-Methyl-3-Oxo-Valeryl Coenzyme A + Water -> 2-Methyl-3-Oxo-Valerate + Coenzyme A + Proton in the mitochondrion. Formation of 2-Methyl-3-Oxo-Valerate, no gene assigned. In propionic acidemia, due to block in propionyl-CoA carboxylase reaction, during non-ketotic periods, when propionyl-CoA accumulation still occurs, two molecules of this substrate may condense via the action of a beta-ketothiolase to form 2-methyl-3-oxovaleryl-CoA, resulting ultimately in the excretion of 2-methyl-3-hydroxy-valeric acid and 2-methyl-3-oxovaleric acids in the urine.
- Flavin Adenine Dinucleotide Oxidized + Propanoyl Coenzyme A -> Flavin Adenine Dinucleotide Reduced + 2 Proton + acryloyl-CoA(4-) in the mitochondrion. Propanoyl-CoA:FAD 2,3-oxidoreductase, mitochondrial (EC 1.3.99.3), encoded by (21497) or (21597) or (30211) or (ACTN1) or (ACTN3) or (ACVR1) or (ACVR1B). CONFIDENCE_LEVEL: 4; NCD
- Adenosine Triphosphate + Coenzyme A + Propionate -> Adenosine Monophosphate + Propanoyl Coenzyme A + Diphosphate in the cytoplasm. Acetyl Coenzyme A Synthase (Propionate) (EC 6.2.1.16), encoded by ACSS2 or AACS.
- Acetoacetate + Proton -> Acetone + Carbon Dioxide in the mitochondrion. Acetoacetate Decarboxylation (Irreversible), Mitochondrial (EC 4.1.1.4), no gene assigned. TDV (Voet & Voet pg 581) Non-enzymatic decarboxylation; spontaneous reaction added "m" suffix - NCD
- 2 Proton + Malonyl Coenzyme A + Nicotinamide Adenine Dinucleotide Phosphate - Reduced <-> 3-Oxopropionyl Coenzyme A + Water + Nicotinamide Adenine Dinucleotide Phosphate in the mitochondrion. 3-Oxopropionyl Coenzyme A:NAD+ Oxidoreductase (EC 1.14.14.1), no gene assigned.
- 3-Hydroxypropanoyl Coenzyme A + Nicotinamide Adenine Dinucleotide Phosphate <-> 3-Oxopropionyl Coenzyme A + Proton + Nicotinamide Adenine Dinucleotide Phosphate - Reduced in the mitochondrion. HMR 9804 (EC 1.1.1.-), encoded by HSD17B14 or HSD3B7 or DHRS2 or HTATIP2 or HSD17B8 or RDH10 or MDH1B or RDH12 or CBR4 or CTBP1 or RDH13 or BDH2 or HSD11B1L or SDR9C7 or SDR16C5 or HSD11B2 or SDR42E2 or SDR42E1 or WWOX or AKR1C1 or AKR1C8 or ADH5 or AKR1B10 or HSD17B11 or AKR1C4 or AKR1B15 or RDH14.
- 3-Hydroxypropionate + Nicotinamide Adenine Dinucleotide -> Proton + 3-Oxopropanoate + Nicotinamide Adenine Dinucleotide - Reduced in the mitochondrion. 3-Hydroxypropanoate:NAD+ Oxidoreductase (EC 1.1.1.59), no gene assigned.
- Coenzyme A + 3-Oxopropanoate + Nicotinamide Adenine Dinucleotide -> Acetyl Coenzyme A + Carbon Dioxide + Nicotinamide Adenine Dinucleotide - Reduced in the mitochondrion. Methylmalonate-Semialdehyde Dehydrogenase (Malonic Semialdehyde), Mitochondrial (EC 1.2.1.27), encoded by ALDH6A1. also EC 1.2.1.18 - NCD

Subsystem: Propanoate metabolism